A KEGG organism pathway
Organism: Rhodomicrobium vannielii (Prokaryotes > Bacteria > Alphaproteobacteria > Rhodomicrobium) (part 1 of 8)
Genes are placed on KEGG's reference pathway by orthology. The organism may not use every step.

## Reaction sequence 1
(1) Acetyl-[acyl-carrier protein] + Malonyl-[acyl-carrier protein] <=> Acetoacetyl-[acp]. Acetyl-[acyl-carrier protein] + Malonyl-[acyl-carrier protein] <=> Acetoacetyl-[acp] + CO2 + Acyl-carrier protein (R04355, EC 2.3.1.179, 2.3.1.41). Catalysed by 3-oxoacyl-[acyl-carrier-protein] synthase I: Rvan_2598; 3-oxoacyl-[acyl-carrier-protein] synthase II: Rvan_0934.
(2) Acetoacetyl-[acp] <=> (3R)-3-Hydroxybutanoyl-[acyl-carrier protein]. (3R)-3-Hydroxybutanoyl-[acyl-carrier protein] + NADP+ <=> Acetoacetyl-[acp] + NADPH + H+ (R04533, EC 1.1.1.100). Catalysed by 3-oxoacyl-[acyl-carrier protein] reductase: Rvan_0041, Rvan_0936, Rvan_2624.
(3) (3R)-3-Hydroxybutanoyl-[acyl-carrier protein] <=> But-2-enoyl-[acyl-carrier protein]. (3R)-3-Hydroxybutanoyl-[acyl-carrier protein] <=> But-2-enoyl-[acyl-carrier protein] + H2O (R04428, EC 4.2.1.59). Catalysed by 3-hydroxyacyl-[acyl-carrier protein] dehydratase / trans-2-decenoyl-[acyl-carrier protein] isomerase: Rvan_2599; 3-hydroxyacyl-[acyl-carrier-protein] dehydratase: Rvan_2005.
(4) But-2-enoyl-[acyl-carrier protein] <=> Butyryl-[acp]. Butyryl-[acp] + NAD+ <=> But-2-enoyl-[acyl-carrier protein] + NADH + H+ (R04429, EC 1.3.1.9). Catalysed by enoyl-[acyl-carrier protein] reductase I: Rvan_0455, Rvan_1561, Rvan_2597. Alternatively: Butyryl-[acp] + NADP+ <=> But-2-enoyl-[acyl-carrier protein] + NADPH + H+ (R04430, EC 1.3.1.10). Catalysed by enoyl-[acyl-carrier protein] reductase I: Rvan_0455, Rvan_1561, Rvan_2597.
(5) Butyryl-[acp] + Malonyl-[acyl-carrier protein] <=> 3-Oxohexanoyl-[acp]. Butyryl-[acp] + Malonyl-[acyl-carrier protein] <=> 3-Oxohexanoyl-[acp] + CO2 + Acyl-carrier protein (R04952, EC 2.3.1.179, 2.3.1.41). Catalysed by 3-oxoacyl-[acyl-carrier-protein] synthase I: Rvan_2598; 3-oxoacyl-[acyl-carrier-protein] synthase II: Rvan_0934.
(6) 3-Oxohexanoyl-[acp] <=> (3R)-3-Hydroxyhexanoyl-[acyl-carrier protein]. (3R)-3-Hydroxyhexanoyl-[acyl-carrier protein] + NADP+ <=> 3-Oxohexanoyl-[acp] + NADPH + H+ (R04953, EC 1.1.1.100). Catalysed by 3-oxoacyl-[acyl-carrier protein] reductase: Rvan_0041, Rvan_0936, Rvan_2624.
(7) (3R)-3-Hydroxyhexanoyl-[acyl-carrier protein] <=> trans-Hex-2-enoyl-[acp]. (3R)-3-Hydroxyhexanoyl-[acyl-carrier protein] <=> trans-Hex-2-enoyl-[acp] + H2O (R04954, EC 4.2.1.59). Catalysed by 3-hydroxyacyl-[acyl-carrier protein] dehydratase / trans-2-decenoyl-[acyl-carrier protein] isomerase: Rvan_2599; 3-hydroxyacyl-[acyl-carrier-protein] dehydratase: Rvan_2005.
(8) trans-Hex-2-enoyl-[acp] <=> Hexanoyl-[acp]. Hexanoyl-[acp] + NAD+ <=> trans-Hex-2-enoyl-[acp] + NADH + H+ (R04955, EC 1.3.1.9). Catalysed by enoyl-[acyl-carrier protein] reductase I: Rvan_0455, Rvan_1561, Rvan_2597. Alternatively: Hexanoyl-[acp] + NADP+ <=> trans-Hex-2-enoyl-[acp] + NADPH + H+ (R04956, EC 1.3.1.10). Catalysed by enoyl-[acyl-carrier protein] reductase I: Rvan_0455, Rvan_1561, Rvan_2597.
(9) Hexanoyl-[acp] + Malonyl-[acyl-carrier protein] <=> 3-Oxooctanoyl-[acp]. Hexanoyl-[acp] + Malonyl-[acyl-carrier protein] <=> 3-Oxooctanoyl-[acp] + CO2 + Acyl-carrier protein (R04957, EC 2.3.1.179, 2.3.1.41). Catalysed by 3-oxoacyl-[acyl-carrier-protein] synthase I: Rvan_2598; 3-oxoacyl-[acyl-carrier-protein] synthase II: Rvan_0934.
(10) 3-Oxooctanoyl-[acp] <=> (3R)-3-Hydroxyoctanoyl-[acyl-carrier protein]. (3R)-3-Hydroxyoctanoyl-[acyl-carrier protein] + NADP+ <=> 3-Oxooctanoyl-[acp] + NADPH + H+ (R04536, EC 1.1.1.100). Catalysed by 3-oxoacyl-[acyl-carrier protein] reductase: Rvan_0041, Rvan_0936, Rvan_2624.
(11) (3R)-3-Hydroxyoctanoyl-[acyl-carrier protein] <=> trans-Oct-2-enoyl-[acp]. (3R)-3-Hydroxyoctanoyl-[acyl-carrier protein] <=> trans-Oct-2-enoyl-[acp] + H2O (R04537, EC 4.2.1.59). Catalysed by 3-hydroxyacyl-[acyl-carrier protein] dehydratase / trans-2-decenoyl-[acyl-carrier protein] isomerase: Rvan_2599; 3-hydroxyacyl-[acyl-carrier-protein] dehydratase: Rvan_2005.
(12) trans-Oct-2-enoyl-[acp] <=> Octanoyl-[acp]. Octanoyl-[acp] + NAD+ <=> trans-Oct-2-enoyl-[acp] + NADH + H+ (R04958, EC 1.3.1.9). Catalysed by enoyl-[acyl-carrier protein] reductase I: Rvan_0455, Rvan_1561, Rvan_2597. Alternatively: Octanoyl-[acp] + NADP+ <=> trans-Oct-2-enoyl-[acp] + NADPH + H+ (R04959, EC 1.3.1.10). Catalysed by enoyl-[acyl-carrier protein] reductase I: Rvan_0455, Rvan_1561, Rvan_2597.
(13) Octanoyl-[acp] + Malonyl-[acyl-carrier protein] <=> 3-Oxodecanoyl-[acp]. Octanoyl-[acp] + Malonyl-[acyl-carrier protein] <=> 3-Oxodecanoyl-[acp] + CO2 + Acyl-carrier protein (R04960, EC 2.3.1.179, 2.3.1.41). Catalysed by 3-oxoacyl-[acyl-carrier-protein] synthase I: Rvan_2598; 3-oxoacyl-[acyl-carrier-protein] synthase II: Rvan_0934.
(14) 3-Oxodecanoyl-[acp] <=> (3R)-3-Hydroxydecanoyl-[acyl-carrier protein]. (3R)-3-Hydroxydecanoyl-[acyl-carrier protein] + NADP+ <=> 3-Oxodecanoyl-[acp] + NADPH (R04534, EC 1.1.1.100). Catalysed by 3-oxoacyl-[acyl-carrier protein] reductase: Rvan_0041, Rvan_0936, Rvan_2624.
(15) (3R)-3-Hydroxydecanoyl-[acyl-carrier protein] <=> trans-Dec-2-enoyl-[acp]. (3R)-3-Hydroxydecanoyl-[acyl-carrier protein] <=> trans-Dec-2-enoyl-[acp] + H2O (R04535, EC 4.2.1.59). Catalysed by 3-hydroxyacyl-[acyl-carrier protein] dehydratase / trans-2-decenoyl-[acyl-carrier protein] isomerase: Rvan_2599; 3-hydroxyacyl-[acyl-carrier-protein] dehydratase: Rvan_2005.
(16) trans-Dec-2-enoyl-[acp] <=> Decanoyl-[acp]. Decanoyl-[acp] + NAD+ <=> trans-Dec-2-enoyl-[acp] + NADH + H+ (R04961, EC 1.3.1.9). Catalysed by enoyl-[acyl-carrier protein] reductase I: Rvan_0455, Rvan_1561, Rvan_2597. Alternatively: Decanoyl-[acp] + NADP+ <=> trans-Dec-2-enoyl-[acp] + NADPH + H+ (R04962, EC 1.3.1.10). Catalysed by enoyl-[acyl-carrier protein] reductase I: Rvan_0455, Rvan_1561, Rvan_2597.
(17) Decanoyl-[acp] + Malonyl-[acyl-carrier protein] <=> 3-Oxododecanoyl-[acp]. Decanoyl-[acp] + Malonyl-[acyl-carrier protein] <=> 3-Oxododecanoyl-[acp] + CO2 + Acyl-carrier protein (R04963, EC 2.3.1.179, 2.3.1.41). Catalysed by 3-oxoacyl-[acyl-carrier-protein] synthase I: Rvan_2598; 3-oxoacyl-[acyl-carrier-protein] synthase II: Rvan_0934.
(18) 3-Oxododecanoyl-[acp] <=> (3R)-3-Hydroxydodecanoyl-[acyl-carrier protein]. (3R)-3-Hydroxydodecanoyl-[acyl-carrier protein] + NADP+ <=> 3-Oxododecanoyl-[acp] + NADPH + H+ (R04964, EC 1.1.1.100). Catalysed by 3-oxoacyl-[acyl-carrier protein] reductase: Rvan_0041, Rvan_0936, Rvan_2624.
(19) (3R)-3-Hydroxydodecanoyl-[acyl-carrier protein] <=> trans-Dodec-2-enoyl-[acp]. (3R)-3-Hydroxydodecanoyl-[acyl-carrier protein] <=> trans-Dodec-2-enoyl-[acp] + H2O (R04965, EC 4.2.1.59). Catalysed by 3-hydroxyacyl-[acyl-carrier protein] dehydratase / trans-2-decenoyl-[acyl-carrier protein] isomerase: Rvan_2599; 3-hydroxyacyl-[acyl-carrier-protein] dehydratase: Rvan_2005.
(20) trans-Dodec-2-enoyl-[acp] <=> Dodecanoyl-[acyl-carrier protein]. Dodecanoyl-[acyl-carrier protein] + NAD+ <=> trans-Dodec-2-enoyl-[acp] + NADH + H+ (R04724, EC 1.3.1.9). Catalysed by enoyl-[acyl-carrier protein] reductase I: Rvan_0455, Rvan_1561, Rvan_2597. Alternatively: Dodecanoyl-[acyl-carrier protein] + NADP+ <=> trans-Dodec-2-enoyl-[acp] + NADPH + H+ (R04725, EC 1.3.1.10). Catalysed by enoyl-[acyl-carrier protein] reductase I: Rvan_0455, Rvan_1561, Rvan_2597.
(21) Dodecanoyl-[acyl-carrier protein] + Malonyl-[acyl-carrier protein] <=> 3-Oxotetradecanoyl-[acp]. Dodecanoyl-[acyl-carrier protein] + Malonyl-[acyl-carrier protein] <=> 3-Oxotetradecanoyl-[acp] + CO2 + Acyl-carrier protein (R04726, EC 2.3.1.179, 2.3.1.41). Catalysed by 3-oxoacyl-[acyl-carrier-protein] synthase I: Rvan_2598; 3-oxoacyl-[acyl-carrier-protein] synthase II: Rvan_0934.
(22) 3-Oxotetradecanoyl-[acp] <=> (3R)-3-Hydroxytetradecanoyl-[acyl-carrier protein]. (3R)-3-Hydroxytetradecanoyl-[acyl-carrier protein] + NADP+ <=> 3-Oxotetradecanoyl-[acp] + NADPH + H+ (R04566, EC 1.1.1.100). Catalysed by 3-oxoacyl-[acyl-carrier protein] reductase: Rvan_0041, Rvan_0936, Rvan_2624.
(23) (3R)-3-Hydroxytetradecanoyl-[acyl-carrier protein] <=> trans-Tetradec-2-enoyl-[acp]. (3R)-3-Hydroxytetradecanoyl-[acyl-carrier protein] <=> trans-Tetradec-2-enoyl-[acp] + H2O (R04568, EC 4.2.1.59). Catalysed by 3-hydroxyacyl-[acyl-carrier protein] dehydratase / trans-2-decenoyl-[acyl-carrier protein] isomerase: Rvan_2599; 3-hydroxyacyl-[acyl-carrier-protein] dehydratase: Rvan_2005.
(24) trans-Tetradec-2-enoyl-[acp] <=> Tetradecanoyl-[acp]. Tetradecanoyl-[acp] + NAD+ <=> trans-Tetradec-2-enoyl-[acp] + NADH + H+ (R04966, EC 1.3.1.9). Catalysed by enoyl-[acyl-carrier protein] reductase I: Rvan_0455, Rvan_1561, Rvan_2597. Alternatively: Tetradecanoyl-[acp] + NADP+ <=> trans-Tetradec-2-enoyl-[acp] + NADPH + H+ (R04967, EC 1.3.1.10). Catalysed by enoyl-[acyl-carrier protein] reductase I: Rvan_0455, Rvan_1561, Rvan_2597.
(25) Tetradecanoyl-[acp] + Malonyl-[acyl-carrier protein] <=> 3-Oxohexadecanoyl-[acp]. Tetradecanoyl-[acp] + Malonyl-[acyl-carrier protein] <=> 3-Oxohexadecanoyl-[acp] + CO2 + Acyl-carrier protein (R04968, EC 2.3.1.179, 2.3.1.41). Catalysed by 3-oxoacyl-[acyl-carrier-protein] synthase I: Rvan_2598; 3-oxoacyl-[acyl-carrier-protein] synthase II: Rvan_0934.
(26) 3-Oxohexadecanoyl-[acp] <=> (3R)-3-Hydroxypalmitoyl-[acyl-carrier protein]. (3R)-3-Hydroxypalmitoyl-[acyl-carrier protein] + NADP+ <=> 3-Oxohexadecanoyl-[acp] + NADPH + H+ (R04543, EC 1.1.1.100). Catalysed by 3-oxoacyl-[acyl-carrier protein] reductase: Rvan_0041, Rvan_0936, Rvan_2624.
(27) (3R)-3-Hydroxypalmitoyl-[acyl-carrier protein] <=> trans-Hexadec-2-enoyl-[acp]. (3R)-3-Hydroxypalmitoyl-[acyl-carrier protein] <=> trans-Hexadec-2-enoyl-[acp] + H2O (R04544, EC 4.2.1.59). Catalysed by 3-hydroxyacyl-[acyl-carrier protein] dehydratase / trans-2-decenoyl-[acyl-carrier protein] isomerase: Rvan_2599; 3-hydroxyacyl-[acyl-carrier-protein] dehydratase: Rvan_2005.
(28) trans-Hexadec-2-enoyl-[acp] <=> Hexadecanoyl-[acp]. Hexadecanoyl-[acp] + NAD+ <=> trans-Hexadec-2-enoyl-[acp] + NADH + H+ (R04969, EC 1.3.1.9). Catalysed by enoyl-[acyl-carrier protein] reductase I: Rvan_0455, Rvan_1561, Rvan_2597. Alternatively: Hexadecanoyl-[acp] + NADP+ <=> trans-Hexadec-2-enoyl-[acp] + NADPH + H+ (R04970, EC 1.3.1.10). Catalysed by enoyl-[acyl-carrier protein] reductase I: Rvan_0455, Rvan_1561, Rvan_2597.

## Reaction sequence 2
(1) CO2 + D-Ribulose 1,5-bisphosphate <=> 3-Phospho-D-glycerate. D-Ribulose 1,5-bisphosphate + CO2 + H2O <=> 2 3-Phospho-D-glycerate (R00024, EC 4.1.1.39). Catalysed by ribulose-bisphosphate carboxylase large chain: Rvan_0010, Rvan_1970; ribulose-bisphosphate carboxylase small chain: Rvan_0009.
(2) 3-Phospho-D-glycerate <=> 3-Phospho-D-glyceroyl phosphate. ATP + 3-Phospho-D-glycerate <=> ADP + 3-Phospho-D-glyceroyl phosphate (R01512, EC 2.7.2.3). Catalysed by phosphoglycerate kinase: Rvan_2138.
(3) 3-Phospho-D-glyceroyl phosphate <=> D-Glyceraldehyde 3-phosphate. D-Glyceraldehyde 3-phosphate + Orthophosphate + NAD+ <=> 3-Phospho-D-glyceroyl phosphate + NADH + H+ (R01061, EC 1.2.1.12). Catalysed by glyceraldehyde 3-phosphate dehydrogenase (phosphorylating): Rvan_0620.
(4) D-Glyceraldehyde 3-phosphate <=> Glycerone phosphate (R01015, EC 5.3.1.1). Catalysed by triosephosphate isomerase (TIM): Rvan_0365.
(5) D-Glyceraldehyde 3-phosphate + Glycerone phosphate <=> D-Fructose 1,6-bisphosphate. D-Fructose 1,6-bisphosphate <=> Glycerone phosphate + D-Glyceraldehyde 3-phosphate (R01068, EC 4.1.2.13). Catalysed by fructose-bisphosphate aldolase, class II: Rvan_2137.
(6) D-Fructose 1,6-bisphosphate <=> D-Fructose 6-phosphate. D-Fructose 1,6-bisphosphate + H2O <=> D-Fructose 6-phosphate + Orthophosphate (R00762, EC 3.1.3.11). Catalysed by fructose-1,6-bisphosphatase I: Rvan_0013; fructose-1,6-bisphosphatase II / sedoheptulose-1,7-bisphosphatase: Rvan_3671.
(7) D-Fructose 6-phosphate + D-Glyceraldehyde 3-phosphate <=> D-Erythrose 4-phosphate + D-Xylulose 5-phosphate (R01067, EC 2.2.1.1). Catalysed by transketolase: Rvan_0011.
(8) D-Erythrose 4-phosphate + Glycerone phosphate <=> Sedoheptulose 1,7-bisphosphate. Sedoheptulose 1,7-bisphosphate <=> Glycerone phosphate + D-Erythrose 4-phosphate (R01829, EC 4.1.2.13). Catalysed by fructose-bisphosphate aldolase, class II: Rvan_2137.
(9) From the product of step 7: D-Erythrose 4-phosphate + D-Fructose 6-phosphate <=> Sedoheptulose 7-phosphate + D-Glyceraldehyde 3-phosphate. Sedoheptulose 7-phosphate + D-Glyceraldehyde 3-phosphate <=> D-Erythrose 4-phosphate + D-Fructose 6-phosphate (R08575, EC 2.2.1.2). Catalysed by transaldolase: Rvan_0061.
(10) From the product of step 8: Sedoheptulose 1,7-bisphosphate <=> Sedoheptulose 7-phosphate. Sedoheptulose 1,7-bisphosphate + H2O <=> Sedoheptulose 7-phosphate + Orthophosphate (R01845, EC 3.1.3.11, 3.1.3.37). Catalysed by fructose-1,6-bisphosphatase II / sedoheptulose-1,7-bisphosphatase: Rvan_3671.
(11) Sedoheptulose 7-phosphate + D-Glyceraldehyde 3-phosphate <=> D-Ribose 5-phosphate + D-Xylulose 5-phosphate (R01641, EC 2.2.1.1). Catalysed by transketolase: Rvan_0011.
(12) D-Ribose 5-phosphate <=> D-Ribulose 5-phosphate (R01056, EC 5.3.1.6). Catalysed by ribose 5-phosphate isomerase A: Rvan_2330.
(13) From the product of step 11: D-Xylulose 5-phosphate <=> D-Ribulose 5-phosphate. D-Ribulose 5-phosphate <=> D-Xylulose 5-phosphate (R01529, EC 5.1.3.1). Catalysed by ribulose-phosphate 3-epimerase: Rvan_0007.
(14) D-Ribulose 5-phosphate <=> D-Ribulose 1,5-bisphosphate. ATP + D-Ribulose 5-phosphate <=> ADP + D-Ribulose 1,5-bisphosphate (R01523, EC 2.7.1.19). Catalysed by phosphoribulokinase: Rvan_0012.

## Reaction sequence 3
(1) Acetyl-CoA + Oxaloacetate <=> Citrate. Citrate + CoA <=> Acetyl-CoA + H2O + Oxaloacetate (R00351, EC 2.3.3.1, 2.3.3.5). Catalysed by citrate synthase: Rvan_3206; 2-methylcitrate synthase: Rvan_1831.
(2) Citrate <=> Isocitrate. Citrate <=> cis-Aconitate + H2O (R01325, EC 4.2.1.3). Catalysed by aconitate hydratase: Rvan_1154; aconitate hydratase 2 / 2-methylisocitrate dehydratase: Rvan_1988. Then: Isocitrate <=> cis-Aconitate + H2O (R01900, EC 4.2.1.3). Catalysed by aconitate hydratase: Rvan_1154; aconitate hydratase 2 / 2-methylisocitrate dehydratase: Rvan_1988. Alternatively: Citrate <=> Isocitrate (R01324, EC 4.2.1.3). Catalysed by aconitate hydratase: Rvan_1154; aconitate hydratase 2 / 2-methylisocitrate dehydratase: Rvan_1988.
(3) Isocitrate <=> 2-Oxoglutarate. Isocitrate + NADP+ <=> Oxalosuccinate + NADPH + H+ (R01899, EC 1.1.1.42). Catalysed by isocitrate dehydrogenase: Rvan_1989. Then: Oxalosuccinate <=> 2-Oxoglutarate + CO2 (R00268, EC 1.1.1.42). Catalysed by isocitrate dehydrogenase: Rvan_1989. Alternatively: Isocitrate + NADP+ <=> 2-Oxoglutarate + CO2 + NADPH + H+ (R00267, EC 1.1.1.42). Catalysed by isocitrate dehydrogenase: Rvan_1989.
(4) 2-Oxoglutarate + Enzyme N6-(lipoyl)lysine => [Dihydrolipoyllysine-residue succinyltransferase] S-succinyldihydrolipoyllysine. 2-Oxoglutarate + Thiamin diphosphate <=> 3-Carboxy-1-hydroxypropyl-ThPP + CO2 (R00621, EC 1.2.4.2). Catalysed by 2-oxoglutarate dehydrogenase E1 component: Rvan_0651. Then: 3-Carboxy-1-hydroxypropyl-ThPP + Enzyme N6-(lipoyl)lysine <=> [Dihydrolipoyllysine-residue succinyltransferase] S-succinyldihydrolipoyllysine + Thiamin diphosphate (R03316, EC 1.2.4.2). Catalysed by 2-oxoglutarate dehydrogenase E1 component: Rvan_0651. Alternatively: 2-Oxoglutarate + Enzyme N6-(lipoyl)lysine <=> [Dihydrolipoyllysine-residue succinyltransferase] S-succinyldihydrolipoyllysine + CO2 (R01700, EC 1.2.4.2). Catalysed by 2-oxoglutarate dehydrogenase E1 component: Rvan_0651.
(5) [Dihydrolipoyllysine-residue succinyltransferase] S-succinyldihydrolipoyllysine => Succinyl-CoA + Enzyme N6-(dihydrolipoyl)lysine. Succinyl-CoA + Enzyme N6-(dihydrolipoyl)lysine <=> CoA + [Dihydrolipoyllysine-residue succinyltransferase] S-succinyldihydrolipoyllysine (R02570, EC 2.3.1.61). Catalysed by 2-oxoglutarate dehydrogenase E2 component (dihydrolipoamide succinyltransferase): Rvan_0652.
(6) Enzyme N6-(dihydrolipoyl)lysine <=> Enzyme N6-(lipoyl)lysine. Enzyme N6-(dihydrolipoyl)lysine + NAD+ <=> Enzyme N6-(lipoyl)lysine + NADH + H+ (R07618, EC 1.8.1.4). Catalysed by dihydrolipoyl dehydrogenase: Rvan_0653, Rvan_1330.
(7) Succinyl-CoA <=> Succinate. ATP + Succinate + CoA <=> ADP + Orthophosphate + Succinyl-CoA (R00405, EC 6.2.1.5). Catalysed by succinyl-CoA synthetase alpha subunit: Rvan_0650, Rvan_3431; succinyl-CoA synthetase beta subunit: Rvan_0647, Rvan_3430. Alternatively: Succinyl-CoA + Acetate <=> Acetyl-CoA + Succinate (R10343, EC 2.8.3.18). Catalysed by succinyl-CoA:acetate CoA-transferase: Rvan_0941.
(8) Succinate <=> Fumarate. Quinone + Succinate <=> Hydroquinone + Fumarate (R02164, EC 1.3.5.1). Catalysed by succinate dehydrogenase flavoprotein subunit: Rvan_0093; succinate dehydrogenase iron-sulfur subunit: Rvan_1599; succinate dehydrogenase cytochrome b subunit: Rvan_0095; succinate dehydrogenase membrane anchor subunit: Rvan_0094; succinate dehydrogenase flavoprotein subunit: Rvan_3006; succinate dehydrogenase iron-sulfur subunit: Rvan_3007; succinate dehydrogenase subunit C: Rvan_3008; succinate dehydrogenase subunit D: Rvan_3009, subunit.
(9) Fumarate <=> (S)-Malate. (S)-Malate <=> Fumarate + H2O (R01082, EC 4.2.1.2). Catalysed by fumarate hydratase, class II: Rvan_1966.
(10) (S)-Malate <=> Oxaloacetate. (S)-Malate + NAD+ <=> Oxaloacetate + NADH + H+ (R00342, EC 1.1.1.37). Catalysed by malate dehydrogenase: Rvan_0646.

## Reaction sequence 4 (genes listed for only part of it)
(1) GTP <=> Formamidopyrimidine nucleoside triphosphate. GTP + H2O <=> Formamidopyrimidine nucleoside triphosphate (R00428, EC 3.5.4.16). Catalysed by GTP cyclohydrolase IA: Rvan_1038.
(2) Formamidopyrimidine nucleoside triphosphate <=> 2,5-Diaminopyrimidine nucleoside triphosphate. Formamidopyrimidine nucleoside triphosphate + H2O <=> 2,5-Diaminopyrimidine nucleoside triphosphate + Formate (R05046, EC 3.5.4.16). Catalysed by GTP cyclohydrolase IA: Rvan_1038.
(3) 2,5-Diaminopyrimidine nucleoside triphosphate <=> 2,5-Diamino-6-(5'-triphosphoryl-3',4'-trihydroxy-2'-oxopentyl)-amino-4-oxopyrimidine (R05048, EC 3.5.4.16). Catalysed by GTP cyclohydrolase IA: Rvan_1038.
(4) 2,5-Diamino-6-(5'-triphosphoryl-3',4'-trihydroxy-2'-oxopentyl)-amino-4-oxopyrimidine <=> 7,8-Dihydroneopterin 3'-triphosphate. 7,8-Dihydroneopterin 3'-triphosphate + H2O <=> 2,5-Diamino-6-(5'-triphosphoryl-3',4'-trihydroxy-2'-oxopentyl)-amino-4-oxopyrimidine (R04639, EC 3.5.4.16). Catalysed by GTP cyclohydrolase IA: Rvan_1038.
(5) 7,8-Dihydroneopterin 3'-triphosphate <=> Dihydroneopterin phosphate. Reaction R04638. No gene is listed for this step.
(6) Dihydroneopterin phosphate <=> 7,8-Dihydroneopterin. Reaction R04621. No gene is listed for this step.
Alternative to steps 5-6: 7,8-Dihydroneopterin 3'-triphosphate <=> 7,8-Dihydroneopterin. 7,8-Dihydroneopterin 3'-triphosphate + 3 H2O <=> 7,8-Dihydroneopterin + 3 Orthophosphate (R04620, EC 3.1.3.1). Catalysed by alkaline phosphatase: Rvan_1563.
(7) 7,8-Dihydroneopterin <=> 6-(Hydroxymethyl)-7,8-dihydropterin. 7,8-Dihydroneopterin <=> Glycolaldehyde + 6-(Hydroxymethyl)-7,8-dihydropterin (R03504, EC 4.1.2.25). Catalysed by 7,8-dihydroneopterin aldolase/epimerase/oxygenase: Rvan_0227.
(8) 6-(Hydroxymethyl)-7,8-dihydropterin <=> 6-Hydroxymethyl-7,8-dihydropterin diphosphate. ATP + 6-(Hydroxymethyl)-7,8-dihydropterin <=> AMP + 6-Hydroxymethyl-7,8-dihydropterin diphosphate (R03503, EC 2.7.6.3). Catalysed by 2-amino-4-hydroxy-6-hydroxymethyldihydropteridine diphosphokinase: Rvan_2205.
(9) From the product of step 7: 6-(Hydroxymethyl)-7,8-dihydropterin <=> Dihydropteroate. 6-(Hydroxymethyl)-7,8-dihydropterin + 4-Aminobenzoate <=> Dihydropteroate + H2O (R03066, EC 2.5.1.15). Catalysed by dihydropteroate synthase: Rvan_1203.
(10) From the product of step 8: 6-Hydroxymethyl-7,8-dihydropterin diphosphate <=> Dihydropteroate. 6-Hydroxymethyl-7,8-dihydropterin diphosphate + 4-Aminobenzoate <=> Diphosphate + Dihydropteroate (R03067, EC 2.5.1.15). Catalysed by dihydropteroate synthase: Rvan_1203.
(11) Dihydropteroate <=> Dihydrofolate. ATP + Dihydropteroate + L-Glutamate <=> ADP + Orthophosphate + Dihydrofolate (R02237, EC 6.3.2.12, 6.3.2.17). Catalysed by dihydrofolate synthase / folylpolyglutamate synthase: Rvan_0904.
(12) Dihydrofolate <=> Tetrahydrofolate. Tetrahydrofolate + NAD+ <=> Dihydrofolate + NADH + H+ (R00936, EC 1.5.1.3). Catalysed by dihydrofolate reductase: Rvan_1009. Alternatively: Tetrahydrofolate + NADP+ <=> Dihydrofolate + NADPH + H+ (R00939, EC 1.5.1.3). Catalysed by dihydrofolate reductase: Rvan_1009.

## Reaction sequence 5
(1) beta-D-Glucose 6-phosphate <=> D-Glucono-1,5-lactone 6-phosphate. beta-D-Glucose 6-phosphate + NADP+ <=> D-Glucono-1,5-lactone 6-phosphate + NADPH + H+ (R02736, EC 1.1.1.363, 1.1.1.49). Catalysed by glucose-6-phosphate 1-dehydrogenase: Rvan_3105. Alternatively: beta-D-Glucose 6-phosphate + NAD+ <=> D-Glucono-1,5-lactone 6-phosphate + NADH + H+ (R10907, EC 1.1.1.363). Catalysed by glucose-6-phosphate 1-dehydrogenase: Rvan_3105.
(2) D-Glucono-1,5-lactone 6-phosphate <=> 6-Phospho-D-gluconate. D-Glucono-1,5-lactone 6-phosphate + H2O <=> 6-Phospho-D-gluconate (R02035, EC 3.1.1.31). Catalysed by 6-phosphogluconolactonase: Rvan_3106.
(3) 6-Phospho-D-gluconate <=> D-Ribulose 5-phosphate. 6-Phospho-D-gluconate + NADP+ <=> D-Ribulose 5-phosphate + CO2 + NADPH + H+ (R01528, EC 1.1.1.44). Catalysed by 6-phosphogluconate dehydrogenase: Rvan_2950. Alternatively: 6-Phospho-D-gluconate + NAD+ <=> D-Ribulose 5-phosphate + CO2 + NADH + H+ (R10221, EC 1.1.1.343). Catalysed by 6-phosphogluconate dehydrogenase: Rvan_2950.
(4) D-Ribulose 5-phosphate <=> D-Xylulose 5-phosphate. Reaction R01529 (Rvan_0007), as in step 13 of reaction sequence 2.
(5) From the product of step 3: D-Ribulose 5-phosphate <=> D-Ribose 5-phosphate. Reaction R01056 (Rvan_2330), as in step 12 of reaction sequence 2.
(6) D-Ribose 5-phosphate + D-Xylulose 5-phosphate <=> Sedoheptulose 7-phosphate + D-Glyceraldehyde 3-phosphate. Reaction R01641 (Rvan_0011), as in step 11 of reaction sequence 2.
(7) Sedoheptulose 7-phosphate + D-Glyceraldehyde 3-phosphate <=> D-Erythrose 4-phosphate + D-Fructose 6-phosphate. Reaction R08575 (Rvan_0061), as in step 9 of reaction sequence 2.
(8) D-Erythrose 4-phosphate + D-Xylulose 5-phosphate <=> D-Fructose 6-phosphate + D-Glyceraldehyde 3-phosphate. Reaction R01067 (Rvan_0011), as in step 7 of reaction sequence 2.
(9) D-Fructose 6-phosphate <=> alpha-D-Glucose 6-phosphate. alpha-D-Glucose 6-phosphate <=> D-Fructose 6-phosphate (R13199, EC 5.3.1.9). Catalysed by glucose-6-phosphate isomerase: Rvan_2195.
(10) alpha-D-Glucose 6-phosphate <=> beta-D-Glucose 6-phosphate (R02739, EC 5.3.1.9). Catalysed by glucose-6-phosphate isomerase: Rvan_2195.

## Reaction sequence 6
(1) Pyruvate <=> (S)-2-Acetolactate. (S)-2-Acetolactate + CO2 <=> 2 Pyruvate (R00226, EC 2.2.1.6). Catalysed by acetolactate synthase I/II/III large subunit: Rvan_0062, Rvan_2282; acetolactate synthase I/III small subunit: Rvan_2283.
(2) (S)-2-Acetolactate <=> 3-Hydroxy-3-methyl-2-oxobutanoic acid (R05071, EC 1.1.1.86). Catalysed by ketol-acid reductoisomerase: Rvan_2284.
(3) 3-Hydroxy-3-methyl-2-oxobutanoic acid => (R)-2,3-Dihydroxy-3-methylbutanoate. (R)-2,3-Dihydroxy-3-methylbutanoate + NADP+ <=> 3-Hydroxy-3-methyl-2-oxobutanoic acid + NADPH + H+ (R04440, EC 1.1.1.86). Catalysed by ketol-acid reductoisomerase: Rvan_2284.
Alternative to steps 2-3: (S)-2-Acetolactate => (R)-2,3-Dihydroxy-3-methylbutanoate. (R)-2,3-Dihydroxy-3-methylbutanoate + NADP+ <=> (S)-2-Acetolactate + NADPH + H+ (R04439, EC 1.1.1.86). Catalysed by ketol-acid reductoisomerase: Rvan_2284.
(4) (R)-2,3-Dihydroxy-3-methylbutanoate <=> 3-Methyl-2-oxobutanoic acid. (R)-2,3-Dihydroxy-3-methylbutanoate <=> 3-Methyl-2-oxobutanoic acid + H2O (R04441, EC 4.2.1.9). Catalysed by dihydroxy-acid dehydratase: Rvan_2728.
(5) 3-Methyl-2-oxobutanoic acid <=> L-Valine. L-Valine + 2-Oxoglutarate <=> 3-Methyl-2-oxobutanoic acid + L-Glutamate (R01214, EC 2.6.1.42). Catalysed by branched-chain amino acid aminotransferase: Rvan_0222.
(6) New starting compound: 2-Oxobutanoate <=> (S)-2-Aceto-2-hydroxybutanoate. Pyruvate + 2-Oxobutanoate <=> (S)-2-Aceto-2-hydroxybutanoate + CO2 (R08648, EC 2.2.1.6). Catalysed by acetolactate synthase I/II/III large subunit: Rvan_0062, Rvan_2282; acetolactate synthase I/III small subunit: Rvan_2283.
(7) (S)-2-Aceto-2-hydroxybutanoate <=> (R)-3-Hydroxy-3-methyl-2-oxopentanoate (R05069, EC 1.1.1.86). Catalysed by ketol-acid reductoisomerase: Rvan_2284.
(8) (R)-3-Hydroxy-3-methyl-2-oxopentanoate => (R)-2,3-Dihydroxy-3-methylpentanoate. (R)-2,3-Dihydroxy-3-methylpentanoate + NADP+ <=> (R)-3-Hydroxy-3-methyl-2-oxopentanoate + NADPH + H+ (R05068, EC 1.1.1.86). Catalysed by ketol-acid reductoisomerase: Rvan_2284.
(9) (R)-2,3-Dihydroxy-3-methylpentanoate <=> (S)-3-Methyl-2-oxopentanoic acid. (R)-2,3-Dihydroxy-3-methylpentanoate <=> (S)-3-Methyl-2-oxopentanoic acid + H2O (R05070, EC 4.2.1.9). Catalysed by dihydroxy-acid dehydratase: Rvan_2728.
(10) (S)-3-Methyl-2-oxopentanoic acid <=> L-Isoleucine. L-Isoleucine + 2-Oxoglutarate <=> (S)-3-Methyl-2-oxopentanoic acid + L-Glutamate (R02199, EC 2.6.1.42). Catalysed by branched-chain amino acid aminotransferase: Rvan_0222.

## Reaction sequence 7
(1) 5-Phospho-alpha-D-ribose 1-diphosphate + L-Glutamine <=> 5-Phosphoribosylamine. 5-Phosphoribosylamine + Diphosphate + L-Glutamate <=> L-Glutamine + 5-Phospho-alpha-D-ribose 1-diphosphate + H2O (R01072, EC 2.4.2.14). Catalysed by amidophosphoribosyltransferase: Rvan_0948.
(2) 5-Phosphoribosylamine <=> 5'-Phosphoribosylglycinamide. ATP + 5-Phosphoribosylamine + Glycine <=> ADP + Orthophosphate + 5'-Phosphoribosylglycinamide (R04144, EC 6.3.4.13). Catalysed by phosphoribosylamine---glycine ligase: Rvan_1984.
(3) 5'-Phosphoribosylglycinamide <=> 5'-Phosphoribosyl-N-formylglycinamide. 10-Formyltetrahydrofolate + 5'-Phosphoribosylglycinamide <=> Tetrahydrofolate + 5'-Phosphoribosyl-N-formylglycinamide (R04325, EC 2.1.2.2). Catalysed by phosphoribosylglycinamide formyltransferase 1: Rvan_1308.
(4) 5'-Phosphoribosyl-N-formylglycinamide <=> 2-(Formamido)-N1-(5'-phosphoribosyl)acetamidine. ATP + 5'-Phosphoribosyl-N-formylglycinamide + L-Glutamine + H2O <=> ADP + Orthophosphate + 2-(Formamido)-N1-(5'-phosphoribosyl)acetamidine + L-Glutamate (R04463, EC 6.3.5.3). Catalysed by phosphoribosylformylglycinamidine synthase subunit PurS: Rvan_0442; phosphoribosylformylglycinamidine synthase subunit PurQ / glutaminase: Rvan_0441; phosphoribosylformylglycinamidine synthase subunit PurL: Rvan_0439.
(5) 2-(Formamido)-N1-(5'-phosphoribosyl)acetamidine <=> Aminoimidazole ribotide. ATP + 2-(Formamido)-N1-(5'-phosphoribosyl)acetamidine <=> ADP + Orthophosphate + Aminoimidazole ribotide (R04208, EC 6.3.3.1). Catalysed by phosphoribosylformylglycinamidine cyclo-ligase: Rvan_1307.
(6) Aminoimidazole ribotide <=> 5-Carboxyamino-1-(5-phospho-D-ribosyl)imidazole. ATP + Aminoimidazole ribotide + HCO3- <=> ADP + Orthophosphate + 5-Carboxyamino-1-(5-phospho-D-ribosyl)imidazole (R07404, EC 6.3.4.18). Catalysed by 5-(carboxyamino)imidazole ribonucleotide synthase: Rvan_2294.
(7) 5-Carboxyamino-1-(5-phospho-D-ribosyl)imidazole <=> 1-(5-Phospho-D-ribosyl)-5-amino-4-imidazolecarboxylate (R07405, EC 5.4.99.18). Catalysed by 5-(carboxyamino)imidazole ribonucleotide mutase: Rvan_2293.

This pathway is Metabolic pathways - Rhodomicrobium vannielii.
KEGG pathway rva01100
Class: Pathway map
